374931.10 (emmamglass/PATHGENN): Glycolysis / Gluconeogenesis
Organism: Haemophilus influenzae PittGG
27 reactions and 30 genes.
The model file names no subsystems; reactions are grouped by the subsystem or pathway that their identifiers have in BiGG, VMH, KEGG or MetaCyc, so a group may be only a fragment of its pathway.
Gene identifiers with a prefix, such as dsd:GD606_04755, appear to be sequence matches in KEGG and can belong to other species.

1. 3-PGK (rxn38257_c), EC 2.7.2.3
   3-Phosphoglycerate + ATP ⇌ 1,3-Bisphospho-D-glycerate + ADP  (cytosol)
   Genes: dsd:GD606_04755 or hiq:CGSHiGG_05875

2. 3-phosphoglyceraldehyde dehydrogenase (rxn38113_c), EC 1.2.1.12, 1.2.1.59
   Glyceraldehyde3-phosphate + NAD + Phosphate ⇌ NADH + H+ + 1,3-Bisphospho-D-glycerate  (cytosol)
   Genes: hiq:CGSHiGG_02465

3. Enzyme N6-(Dihydrolipoyl)Lysine:Nad+ Oxidoreductase; Dihydrolipoyl Dehydrogenase (rxn31329_c), EC 1.8.1.4
   Dihydrolipoamide-E + NAD ⇌ Enzyme N6-(lipoyl)lysine + NADH + H+  (cytosol)
   Genes: hiq:CGSHiGG_01850 or spho:C3E99_02635

4. 2-Phospho-D-glycerate 2,3-phosphomutase (rxn35234_c), EC 5.4.2.1, 5.4.2.11, 5.4.2.12
   3-Phosphoglycerate ⇌ 2-Phospho-D-glycerate  (cytosol)
   Genes: hiq:CGSHiGG_07280

5. 14-3-2-protein (rxn37953_c), EC 4.2.1.11
   2-Phospho-D-glycerate ⇌ H2O + Phosphoenolpyruvate  (cytosol)
   Genes: hiq:CGSHiGG_08225

6. ATP:pyruvate 2-O-phosphotransferase (rxn35242_c), EC 2.7.1.40
   ADP + Phosphoenolpyruvate + H+ ⇌ ATP + Pyruvate  (cytosol)
   Genes: hiq:CGSHiGG_00060

7. pyruvate dehydrogenase E1 component alpha subunit (rxn31361_c), EC 1.2.4.1, 2.2.1.6, 4.1.1.1
   Pyruvate + TPP + H+ → CO2 + 2-Hydroxyethyl-ThPP  (cytosol)
   Genes: hin:HI1585 or hit:NTHI0894 or hiq:CGSHiGG_01840 or hiq:CGSHiGG_10210 or hit:NTHI1468

8. 2-(alpha-Hydroxyethyl)thiamine diphosphate:lipoamide (rxn34254_c), EC 1.2.4.1
   Lipoamide + 2-Hydroxyethyl-ThPP ⇌ TPP + S-Acetyldihydrolipoamide  (cytosol)
   Genes: hiq:CGSHiGG_01840

9. DIHYDLIPACETRANS-RXN (rxn38077_c), EC 2.3.1.12
   Acetyl-CoA + Dihydrolipoamide ⇌ CoA + S-Acetyldihydrolipoamide  (cytosol)
   Genes: hiq:CGSHiGG_01845

10. pyruvate synthase (rxn35453_c), EC 1.2.7.-, 1.2.7.1
   2 Oxidizedferredoxin + CoA + Pyruvate ⇌ 2 Reducedferredoxin + CO2 + Acetyl-CoA + H+  (cytosol)
   Genes: carg:RSJ17_19510

11. ATP:oxaloacetate carboxy-lyase (transphosphorylating) (rxn35519_c), EC 4.1.1.49
   ATP + Oxaloacetate ⇌ ADP + CO2 + Phosphoenolpyruvate  (cytosol)
   Genes: hiq:CGSHiGG_07540

12. Aldose 1-epimerase (rxn34185_c), EC 5.1.3.3
   D-Glucose ⇌ beta-D-Glucose  (cytosol)
   Genes: hiq:CGSHiGG_07590

13. Glucokinase (rxn33404_c), EC 2.7.1.1, 2.7.1.2
   ATP + beta-D-Glucose ⇌ ADP + H+ + beta-D-Glucose 6-phosphate  (cytosol)
   Genes: jas:FJQ89_01375

14. Glucose-6-Phosphate Isomerase (rxn34220_c), EC 5.1.3.15, 5.3.1.9
   D-glucose-6-phosphate ⇌ beta-D-Glucose 6-phosphate  (cytosol)
   Genes: hiq:CGSHiGG_01310 or hiq:CGSHiGG_00035

15. Glucose-6-Phosphate Isomerase (rxn33486_c), EC 5.3.1.9
   beta-D-Glucose 6-phosphate ⇌ D-fructose-6-phosphate  (cytosol)
   Genes: hiq:CGSHiGG_00035

16. ATP:alpha-D-glucose 6-phosphotransferase (rxn38359_c), EC 2.7.1.1, 2.7.1.2
   ATP + ALPHA-D-GLUCOSE ⇌ ADP + H+ + 6-O-phosphonato-alpha-D-glucopyranose  (cytosol)
   Genes: jas:FJQ89_01375

17. RXN-6182 (rxn38399_c), EC 5.3.1.9
   6-O-phosphonato-alpha-D-glucopyranose ⇌ 6-O-phosphonato-beta-D-fructofuranose  (cytosol)
   Genes: hiq:CGSHiGG_00035

18. D-fructose 1,6-diphosphatase (rxn30665_c), EC 3.1.3.11
   1,6-di-O-phosphonato-beta-D-fructofuranose + H2O ⇌ 6-O-phosphonato-beta-D-fructofuranose + Phosphate  (cytosol)
   Genes: rpne:NCTC8284_02583 or hif:HIBPF_10450 or haeg:NCTC8502_00538 or hif:HIBPF_17190

19. 6-phosphofructokinase (rxn38004_c), EC 2.7.1.11
   ATP + 6-O-phosphonato-beta-D-fructofuranose ⇌ ADP + H+ + 1,6-di-O-phosphonato-beta-D-fructofuranose  (cytosol)
   Genes: hiq:CGSHiGG_08485

20. 1,6-Diphosphofructose aldolase (rxn38097_c), EC 4.1.2.13
   1,6-di-O-phosphonato-beta-D-fructofuranose ⇌ Glycerone-phosphate + Glyceraldehyde3-phosphate  (cytosol)
   Genes: hiq:CGSHiGG_05870

21. Triosephosphate Isomerase (rxn33035_c), EC 5.3.1.1
   Glyceraldehyde3-phosphate ⇌ Glycerone-phosphate  (cytosol)
   Genes: hit:NTHI0800

22. Protein-N(pai)-phosphohistidine:sugar N(pai)-phosphotransferase (rxn15363_c), EC 2.7.1.69
   Protein N-pros-phosphohistidine + ALPHA-D-GLUCOSE ⇌ Protein histidine + 6-O-phosphonato-alpha-D-glucopyranose  (cytosol)
   Genes: hiq:CGSHiGG_02305

23. Protein-N(pai)-phosphohistidine:sugar N(pai)-phosphotransferase (rxn06678_c), EC 2.7.1.69
   Salicin + Protein N-pros-phosphohistidine ⇌ Salicin-6P + Protein histidine  (cytosol)
   Genes: hiq:CGSHiGG_02305

24. Protein-N(pai)-phosphohistidine:sugar N(pai)-phosphotransferase (rxn06860_c), EC 2.7.1.69
   Ursin + Protein N-pros-phosphohistidine ⇌ Arbutin-6P + Protein histidine  (cytosol)
   Genes: hiq:CGSHiGG_02305

25. ALCOHOL-DEHYDROG-RXN (rxn38034_c), EC 1.1.1.1, 1.1.1.71
   Ethanol + NAD ⇌ NADH + H+ + Acetaldehyde  (cytosol)
   Genes: hiq:CGSHiGG_03525

26. Acetaldehyde:NADP+ oxidoreductase (rxn00507_c), EC 1.2.1.3, 1.2.1.4, 1.2.1.5
   H2O + NADP + Acetaldehyde → NADPH + Acetate + 2 H+  (cytosol)

27. Phosphoglucomutase (rxn33867_c), EC 5.4.2.2, 5.4.2.5
   Glucose-1-phosphate ⇌ D-glucose-6-phosphate  (cytosol)
   Genes: salx:SALLE_v1c03860